# Lysine degradation - Legionella pneumophila subsp. pneumophila Lorraine (serogroup 1)
KEGG pathway lpo00310
Organism: Legionella pneumophila subsp. pneumophila Lorraine (serogroup 1) (Prokaryotes > Bacteria > other Gammaproteobacteria > Legionella)
Derived from the reference map by orthology, which does not show that the pathway is active here.
Class: Metabolism > Amino acid metabolism

Reactions
- 5-Aminopentanoate <=> 5-Oxopentanoate. 5-Aminopentanoate + 2-Oxoglutarate <=> 5-Oxopentanoate + L-Glutamate (R02274, EC 2.6.1.48). Catalysed by 4-aminobutyrate aminotransferase / (S)-3-amino-2-methylpropionate transaminase / 5-aminovalerate transaminase: gabT (LPO_0278).
- 5-Oxopentanoate <=> Glutarate. 5-Oxopentanoate + NAD+ + H2O <=> Glutarate + NADH + H+ (R02401, EC 1.2.1.20). Catalysed by succinate-semialdehyde dehydrogenase / glutarate-semialdehyde dehydrogenase: yneI (LPO_1603).
- Glutaryl-CoA => Crotonoyl-CoA. Glutaryl-CoA + Electron-transferring flavoprotein <=> Crotonoyl-CoA + Reduced electron-transferring flavoprotein + CO2 (R02488, EC 1.3.8.6). Catalysed by glutaryl-CoA dehydrogenase: gcdH (LPO_2845).
- Crotonoyl-CoA => (S)-3-Hydroxybutanoyl-CoA. (S)-3-Hydroxybutanoyl-CoA <=> Crotonoyl-CoA + H2O (R03026, EC 4.2.1.17). Catalysed by 3-hydroxyacyl-CoA dehydrogenase / enoyl-CoA hydratase / 3-hydroxybutyryl-CoA epimerase: yfcX (LPO_1616).
- (S)-3-Hydroxybutanoyl-CoA <=> Acetoacetyl-CoA. (S)-3-Hydroxybutanoyl-CoA + NAD+ <=> Acetoacetyl-CoA + NADH + H+ (R01975, EC 1.1.1.35). Catalysed by 3-hydroxyacyl-CoA dehydrogenase / enoyl-CoA hydratase / 3-hydroxybutyryl-CoA epimerase: yfcX.
- Acetoacetyl-CoA => Acetyl-CoA. 2 Acetyl-CoA <=> CoA + Acetoacetyl-CoA (R00238, EC 2.3.1.9). Catalysed by acetyl-CoA C-acetyltransferase: atoB (LPO_1886), yfcY (LPO_1617).
- L-2-Aminoadipate 6-semialdehyde <=> L-2-Aminoadipate (R13037). Catalysed by L-aminoadipate-semialdehyde dehydrogenase: LPO_1336.
- [Dihydrolipoyllysine-residue succinyltransferase] S-glutaryldihydrolipoyllysine => Glutaryl-CoA. Glutaryl-CoA + Enzyme N6-(dihydrolipoyl)lysine <=> CoA + [Dihydrolipoyllysine-residue succinyltransferase] S-glutaryldihydrolipoyllysine (R02571, EC 2.3.1.61). Catalysed by 2-oxoglutarate dehydrogenase E2 component (dihydrolipoamide succinyltransferase): sucB (LPO_0608).
- Enzyme N6-(dihydrolipoyl)lysine => Enzyme N6-(lipoyl)lysine. Enzyme N6-(dihydrolipoyl)lysine + NAD+ <=> Enzyme N6-(lipoyl)lysine + NADH + H+ (R07618, EC 1.8.1.4). Catalysed by dihydrolipoyl dehydrogenase: lpd (LPO_1515).
- D-Lysine <=> 6-Amino-2-oxohexanoate. D-Lysine + 2-Oxo acid <=> 6-Amino-2-oxohexanoate + D-Amino acid (R02851, EC 2.6.1.21). Catalysed by D-alanine transaminase: ala (LPO_1523).

Compounds on the reference map, across all species
Acetyl-CoA; 2-Oxoglutarate; Glycine; Succinate; L-Lysine; Thiamin diphosphate; Butanoyl-CoA; Acetoacetate; 2-Oxoadipate; Acetoacetyl-CoA; L-Pipecolate; 5-Aminopentanoate; N6-(L-1,3-Dicarboxypropyl)-L-lysine; (S)-2,3,4,5-Tetrahydropyridine-2-carboxylate; Carnitine; Glutarate; Glutaryl-CoA; D-Lysine; Crotonoyl-CoA; L-2-Aminoadipate; 5-Aminopentanamide; (R)-2-Hydroxyglutarate; (3S)-3,6-Diaminohexanoate; (S)-3-Hydroxybutanoyl-CoA; 4-Trimethylammoniobutanal; 4-Trimethylammoniobutanoate; (3S,5S)-3,5-Diaminohexanoate; Procollagen 5-hydroxy-L-lysine; (3S)-3-Hydroxy-N6,N6,N6-trimethyl-L-lysine; Cadaverine; Protein lysine; N6-Acetyl-L-lysine; 5-Acetamidopentanoate; (S)-2-Hydroxyglutarate; 6-Amino-2-oxohexanoate; 5-Oxopentanoate; 5-Phosphooxy-L-lysine; (S)-5-Amino-3-oxohexanoic acid; N6,N6,N6-Trimethyl-L-lysine; D-Lysopine; L-2-Aminoadipate 6-semialdehyde; Delta1-Piperideine-2-carboxylate; 5-(D-Galactosyloxy)-L-lysine-procollagen; (2R,5S)-2,5-Diaminohexanoate; L-3-Aminobutyryl-CoA; Protein N6-methyl-L-lysine; Protein N6,N6-dimethyl-L-lysine; Protein N6,N6,N6-trimethyl-L-lysine; 6-Acetamido-2-oxohexanoate; 2-Amino-5-oxohexanoate; [Dihydrolipoyllysine-residue succinyltransferase] S-glutaryldihydrolipoyllysine; 5-Aminopentanal; Enzyme N6-(lipoyl)lysine; Enzyme N6-(dihydrolipoyl)lysine; L-Hydroxylysine; 4-Carboxy-1-hydroxybutyryl-ThPP

Related pathways
- Citrate cycle (TCA cycle); Lysine biosynthesis; Biotin metabolism
